D-Glutamine and D-glutamate metabolism in Gardnerella vaginalis
Subsystem of 2702.191 (emmamglass/bacterialvaginosis_interactions), a genome-scale metabolic model of Gardnerella vaginalis. It holds 3 reactions and 4 genes.
The model file names no subsystems; reactions are grouped by the subsystem or pathway that their identifiers have in BiGG, VMH, KEGG or MetaCyc, so a group may be only a fragment of its pathway.
The model names genes by KEGG entries, such as gvg:HMPREF0421_20490. These are probably homologs, not this organism's own genes.

- L-Glutamate <-> D-Glutamate in the cytosol. Glutamate Racemase (EC 5.1.1.3), encoded by gvg:HMPREF0421_20490.
- UDP-N-acetylmuramoyl-L-alanine + ATP + D-Glutamate -> UDP-N-acetylmuramoyl-L-alanyl-D-glutamate + ADP + Phosphate + H+ in the cytosol. UDP-N-acetylmuramoyl-L-alanine:D-glutamate ligase(ADP-forming) (EC 6.3.2.9), encoded by teh:GKE56_06805 or gvg:HMPREF0421_20472.
- ATP + L-Alanine + UDP-MurNAc -> ADP + Phosphate + H+ + UDP-N-acetylmuramoyl-L-alanine in the cytosol. UDP-N-acetylmuramate:L-alanine ligase (ADP-forming) (EC 6.3.2.8), encoded by gvg:HMPREF0421_20475.